superpathway of chorismate metabolism in an organism or community that the file does not name
Subsystem of Glutamicibacter_sp_S1_bc1_testmultiplegenomes (TheMEMOLab/SalmonMicrobialGenomeAtlas_SMGA), a genome-scale metabolic model of an organism or community that the file does not name. It holds 3 reactions and 3 genes.
The model file names no subsystems; reactions are grouped by the subsystem or pathway that their identifiers have in BiGG, VMH, KEGG or MetaCyc, so a group may be only a fragment of its pathway.

reaction | equation | compartment | EC | gene rule | PMID
GTP 7 8 8 9 dihydrolase | H2O + GTP -> H+ + Formate + 2-Amino-4-hydroxy-6-(erythro-1,2,3-trihydroxypropyl)dihydropteridine triphosphate | cytosol | 3.5.4.16 | Glutamicibacter_sp._S1_bc1__testmultiplegenomes.RAST.CDS.2065 | -
1 4 dihydroxy 2 naphthoate octaprenyltransferase | 1,4-Dihydroxy-2-naphthoate + All-trans-Octaprenyl diphosphate -> Diphosphate + CO2 + 2-Demethylmenaquinol 8 | cytosol | 2.5.1.74 | Glutamicibacter_sp._S1_bc1__testmultiplegenomes.RAST.CDS.890 | -
ADOMET DMK METHYLTRANSFER RXNc | S-Adenosyl-L-methionine + 2-Demethylmenaquinol 8 <-> H+ + S-Adenosyl-L-homocysteine + Menaquinol 8 | cytosol | 2.1.1.163 | Glutamicibacter_sp._S1_bc1__testmultiplegenomes.RAST.CDS.2114 | -